m9-EX_glc_e:7.44Context_Model (extrevaro/e-merlin): Alternate Carbon, Ascorbate and Aldarate Metabolism
Organism: Pseudomonas putida KT2440
4 reactions and 4 genes.
The model file names no subsystems; reactions are grouped by the subsystem or pathway that their identifiers have in BiGG, VMH, KEGG or MetaCyc, so a group may be only a fragment of its pathway.

- 2,5-diketo-D-gluconate + H+ + NADPH -> 2-Dehydro-D-gluconate + NADP+ in the cytosol. 2 5 diketo D gluconate reductase, encoded by PP_2368.
- D-Galacturonate + H2O + NAD+ <-> D-Galactarate + 2 H+ + NADH in the cytosol. Galacturonate dehydrogenase, encoded by PP_1171.
- D-Glucuronate + H2O + NAD+ <-> D-Glucarate + 2 H+ + NADH in the cytosol. Glucoronate dehydrogenase, encoded by PP_1171.
- 2 5 Dioxopentanoate C5H5O4 + H2O + NADP+ <-> 2-Oxoglutarate + 2 H+ + NADPH in the cytosol. Ketoglutarate semialdehyde dehydrogenase, encoded by PP_1256 or PP_3602.